AGORA2 Salmonella enterica subsp enterica serovar Agona str 28 O 08: Nucleotide sugar metabolism
Organism: Salmonella enterica subsp enterica serovar Agona str 28 O 08
6 reactions and 14 genes.

1. GTP:alpha-D-glucose-1-phosphate guanylyltransferase (AGPGT)
   D-Glucose 1-phosphate + GTP + H+ → GDP-glucose + Diphosphate  (cytosol)
   Genes: WP_000011576.1 or SA28_RS15360

2. CDP-3,6-dideoxy-D-glucose 2-epimerase (DDOGE)
   CDP-3,6-dideoxy-D-glucose ⇌ CDP-3,6-dideoxy-D-mannose  (cytosol)
   Genes: SA28_RS22945

3. ADP:glucose-1-phosphate adenylyltransferase (G1PAT)
   ADP + D-Glucose 1-phosphate + H+ ⇌ ADP alpha-D-glucoside(2-) + phosphate  (cytosol)
   Genes: WP_001092269.1

4. Glucose-1-Phosphate Thymidylyltransferase (G1PTT), EC 2.7.7.24
   dTTP + D-Glucose 1-phosphate + H+ → dTDP-glucose(2-) + Diphosphate  (cytosol)
   Genes: WP_000857531.1 or SA28_RS22960 or WP_000676080.1 or SA28_RS16875

5. DTDPglucose 4, 6-Dehydratase (TDPGDH), EC 4.2.1.46
   dTDP-glucose(2-) → dTDP-4-dehydro-6-deoxy-alpha-D-glucose(2-) + H2O  (cytosol)
   Genes: SA28_RS16865 or WP_000697849.1 or SA28_RS22955 or WP_000822143.1

6. ATP:D-ribose-5-phosphate 1-phosphotransferase (R5PPT)
   ATP + alpha-D-Ribose 5-phosphate ⇌ ADP + H+ + D-Ribose 1,5-bisphosphate  (cytosol)
   Genes: WP_000068097.1 or SA28_RS15015